One subsystem of AGORA2 Staphylococcus aureus subsp aureus 21200, a genome-scale metabolic model of Staphylococcus aureus subsp aureus 21200, version 2.01: 3 reactions and 5 genes.

reaction | equation | compartment | EC | gene rule | PMID
prephenate dehydrogenase | Nicotinamide adenine dinucleotide + Prephenate → 3-(4-hydroxyphenyl)pyruvate + Carbon dioxide + Nicotinamide adenine dinucleotide - reduced | cytosol | 1.3.1.12 | 904730.3.233_15.peg | -
Tyrosine Transaminase | 2-Oxoglutarate + L-tyrosine ⇌ 3-(4-hydroxyphenyl)pyruvate + L-glutamate | cytosol | 2.6.1.1, 2.6.1.5, 2.6.1.57, 2.6.1.9 | 904730.3.1420_21.peg or 904730.3.812_21.peg or 904730.3.900_17.peg | -
PrephenateNADP+ oxidoreductase(decarboxylating) | Nicotinamide adenine dinucleotide phosphate + Prephenate → 3-(4-hydroxyphenyl)pyruvate + Carbon dioxide + Nicotinamide adenine dinucleotide phosphate - reduced | cytosol | 1.3.1.13 | SA21200_RS05115 | -

Genes: 904730.3.233_15.peg, SA21200_RS05115, 904730.3.1420_21.peg, 904730.3.812_21.peg, 904730.3.900_17.peg

Subsystem: Tyrosine metabolism